Cardiolipin Biosynthesis CL(8:0/15:0/a-17:0/i-19:0) (SMP0231837)

Organism: Homo sapiens
Category: Metabolite Pathway / Metabolic

Description
Cardiolipin (CL) is an important component of the inner mitochondrial membrane where it constitutes about 20% of the total lipid composition. It is essential for the optimal function of numerous enzymes that are involved in mitochondrial energy metabolism (Wikipedia). Cardiolipin biosynthesis occurs mainly in the mitochondria, but there also exists an alternative synthesis route for CDP-diacylglycerol that takes place in the endoplasmic reticulum. This second route may supplement this pathway. All membrane-localized enzymes are coloured dark green in the image. First, dihydroxyacetone phosphate (or glycerone phosphate) from glycolysis is used by the cytosolic enzyme glycerol-3-phosphate dehydrogenase [NAD(+)] to synthesize sn-glycerol 3-phosphate. Second, the mitochondrial outer membrane enzyme glycerol-3-phosphate acyltransferase esterifies an acyl-group to the sn-1 position of sn-glycerol 3-phosphate to form 1-acyl-sn-glycerol 3-phosphate (lysophosphatidic acid or LPA). Third, the enzyme 1-acyl-sn-glycerol-3-phosphate acyltransferase converts LPA into phosphatidic acid (PA or 1,2-diacyl-sn-glycerol 3-phosphate) by esterifying an acyl-group to the sn-2 position of the glycerol backbone. PA is then transferred to the inner mitochondrial membrane to continue cardiolipin synthesis. Fourth, magnesium-dependent phosphatidate cytidylyltransferase catalyzes the conversion of PA into CDP-diacylglycerol. Fifth, CDP-diacylglycerol--glycerol-3-phosphate 3-phosphatidyltransferase synthesizes phosphatidylglycerophosphate (PGP). Sixth, phosphatidylglycerophosphatase and protein-tyrosine phosphatase dephosphorylates PGP to form phosphatidylglycerol (PG). Last, cardiolipin synthase catalyzes the synthesis of cardiolipin by transferring a phosphatidyl group from a second CDP-diacylglycerol to PG. It requires a divalent metal cation cofactor.

References
PMID 16678169, PMID 21173190, PMID 22409430, PMID 18238778, PMID 24549054, PMID 7772607, PMID 14702039, PMID 17974005